Microbial metabolism in diverse environments - Micropruina glycogenica (part 1 of 2)
KEGG pathway mgg01120
Organism: Micropruina glycogenica (Prokaryotes > Bacteria > Actinomycetota > Micropruina)
Derived from the reference map by orthology, which does not show that the pathway is active here.
Class: Pathway map

Pentose phosphate pathway (Pentose phosphate cycle) (module M00004, complete in this genome):
1. beta-D-Glucose 6-phosphate <=> D-Glucono-1,5-lactone 6-phosphate. beta-D-Glucose 6-phosphate + NADP+ <=> D-Glucono-1,5-lactone 6-phosphate + NADPH + H+ (R02736, EC 1.1.1.363, 1.1.1.49). Catalysed by glucose-6-phosphate 1-dehydrogenase: zwf (MPLG2_2048). Alternatively: beta-D-Glucose 6-phosphate + NAD+ <=> D-Glucono-1,5-lactone 6-phosphate + NADH + H+ (R10907, EC 1.1.1.363). Catalysed by glucose-6-phosphate 1-dehydrogenase: zwf.
2. D-Glucono-1,5-lactone 6-phosphate <=> 6-Phospho-D-gluconate. D-Glucono-1,5-lactone 6-phosphate + H2O <=> 6-Phospho-D-gluconate (R02035, EC 3.1.1.31). Catalysed by 6-phosphogluconolactonase: MPLG2_2050; 6-phosphogluconolactonase: MPLG2_3345.
3. 6-Phospho-D-gluconate <=> D-Ribulose 5-phosphate. 6-Phospho-D-gluconate + NADP+ <=> D-Ribulose 5-phosphate + CO2 + NADPH + H+ (R01528, EC 1.1.1.44). Catalysed by 6-phosphogluconate dehydrogenase: gndA (MPLG2_0524), MPLG2_3141. Alternatively: 6-Phospho-D-gluconate + NAD+ <=> D-Ribulose 5-phosphate + CO2 + NADH + H+ (R10221, EC 1.1.1.343). Catalysed by 6-phosphogluconate dehydrogenase: gndA, MPLG2_3141.
4. D-Ribulose 5-phosphate <=> D-Xylulose 5-phosphate (R01529, EC 5.1.3.1). Catalysed by ribulose-phosphate 3-epimerase: rpe (MPLG2_1428).
5. From the product of step 3: D-Ribulose 5-phosphate <=> D-Ribose 5-phosphate. D-Ribose 5-phosphate <=> D-Ribulose 5-phosphate (R01056, EC 5.3.1.6). Catalysed by ribose 5-phosphate isomerase B: rpiB (MPLG2_0405), rpiB (MPLG2_0537), derI (MPLG2_3111).
6. D-Ribose 5-phosphate + D-Xylulose 5-phosphate <=> Sedoheptulose 7-phosphate + D-Glyceraldehyde 3-phosphate. Sedoheptulose 7-phosphate + D-Glyceraldehyde 3-phosphate <=> D-Ribose 5-phosphate + D-Xylulose 5-phosphate (R01641, EC 2.2.1.1). Catalysed by transketolase: tkt (MPLG2_2554).
7. Sedoheptulose 7-phosphate + D-Glyceraldehyde 3-phosphate <=> D-Erythrose 4-phosphate + D-Fructose 6-phosphate (R08575, EC 2.2.1.2). Catalysed by transaldolase: tal (MPLG2_2047).
8. D-Erythrose 4-phosphate + D-Xylulose 5-phosphate <=> D-Fructose 6-phosphate + D-Glyceraldehyde 3-phosphate. D-Fructose 6-phosphate + D-Glyceraldehyde 3-phosphate <=> D-Erythrose 4-phosphate + D-Xylulose 5-phosphate (R01067, EC 2.2.1.1). Catalysed by transketolase: tkt.
9. D-Fructose 6-phosphate <=> alpha-D-Glucose 6-phosphate. alpha-D-Glucose 6-phosphate <=> D-Fructose 6-phosphate (R13199, EC 5.3.1.9). Catalysed by glucose-6-phosphate isomerase: pgi (MPLG2_2622).
10. alpha-D-Glucose 6-phosphate <=> beta-D-Glucose 6-phosphate (R02739, EC 5.1.3.15, 5.3.1.9). Catalysed by glucose-6-phosphate 1-epimerase: MPLG2_0050; glucose-6-phosphate isomerase: pgi.

Phosphate acetyltransferase-acetate kinase pathway, acetyl-CoA => acetate (module M00579, complete in this genome):
1. Acetyl-CoA <=> Acetyl phosphate. Acetyl-CoA + Orthophosphate <=> CoA + Acetyl phosphate (R00230, EC 2.3.1.8). Catalysed by phosphate acetyltransferase: pta (MPLG2_3027).
2. Acetyl phosphate <=> Acetate. ATP + Acetate <=> ADP + Acetyl phosphate (R00315, EC 2.7.2.1). Catalysed by acetate kinase: ackA (MPLG2_3028).

CAM (Crassulacean acid metabolism), dark (module M00168, complete in this genome):
1. Phosphoenolpyruvate + CO2 <=> Oxaloacetate. Orthophosphate + Oxaloacetate <=> H2O + Phosphoenolpyruvate + CO2 (R00345, EC 4.1.1.31). Catalysed by phosphoenolpyruvate carboxylase: ppc (MPLG2_3377).
2. Oxaloacetate <=> (S)-Malate. (S)-Malate + NAD+ <=> Oxaloacetate + NADH + H+ (R00342, EC 1.1.1.37). Catalysed by malate dehydrogenase: mdh (MPLG2_2262).

Reductive citrate cycle (Arnon-Buchanan cycle) (module M00173, partly present):
1. Acetyl-CoA <=> Pyruvate. 2 Reduced ferredoxin + Acetyl-CoA + CO2 + 2 H+ <=> 2 Oxidized ferredoxin + Pyruvate + CoA (R01196, EC 1.2.7.1, 1.2.7.11). Catalysed by 2-oxoglutarate/2-oxoacid ferredoxin oxidoreductase subunit alpha: korA (MPLG2_0369); 2-oxoglutarate/2-oxoacid ferredoxin oxidoreductase subunit beta: korB (MPLG2_0368); pyruvate-ferredoxin/flavodoxin oxidoreductase: MPLG2_2718. Alternatively: Pyruvate + CoA + Oxidized flavodoxin <=> Acetyl-CoA + CO2 + Reduced flavodoxin (R10866, EC 1.2.8.1). Catalysed by pyruvate-ferredoxin/flavodoxin oxidoreductase: MPLG2_2718.
2. Pyruvate <=> Phosphoenolpyruvate. ATP + Pyruvate + H2O <=> AMP + Phosphoenolpyruvate + Orthophosphate (R00199, EC 2.7.9.2). Catalysed by pyruvate, water dikinase: MPLG2_2878. Alternatively: ATP + Pyruvate + Orthophosphate <=> AMP + Phosphoenolpyruvate + Diphosphate (R00206, EC 2.7.9.1). Catalysed by pyruvate, orthophosphate dikinase: ppdK (MPLG2_0115).
3. Phosphoenolpyruvate <=> Oxaloacetate. Reaction R00345 (ppc), as in step 1 of module M00168.
* Alternative to steps 2-3: Pyruvate <=> Oxaloacetate. ATP + Pyruvate + HCO3- <=> ADP + Orthophosphate + Oxaloacetate (R00344, EC 6.4.1.1). Catalysed by pyruvate carboxylase: pyc (MPLG2_3219).
4. Oxaloacetate <=> (S)-Malate. Reaction R00342 (mdh), as in step 2 of module M00168.
5. (S)-Malate <=> Fumarate. (S)-Malate <=> Fumarate + H2O (R01082, EC 4.2.1.2). Catalysed by fumarate hydratase subunit beta: MPLG2_0263; fumarate hydratase, class II: fumC (MPLG2_3333).
6. Fumarate <=> Succinate. Quinone + Succinate <=> Hydroquinone + Fumarate (R02164, EC 1.3.5.1). Catalysed by succinate dehydrogenase flavoprotein subunit: sdhA (MPLG2_1877); succinate dehydrogenase iron-sulfur subunit: MPLG2_1876; succinate dehydrogenase cytochrome b subunit: MPLG2_1878.
7. Succinate <=> Succinyl-CoA. ATP + Succinate + CoA <=> ADP + Orthophosphate + Succinyl-CoA (R00405, EC 6.2.1.5). Catalysed by succinyl-CoA synthetase alpha subunit: sucD (MPLG2_2271); succinyl-CoA synthetase beta subunit: sucC (MPLG2_2272).
8. Succinyl-CoA <=> 2-Oxoglutarate. 2 Reduced ferredoxin + Succinyl-CoA + CO2 + 2 H+ <=> 2 Oxidized ferredoxin + 2-Oxoglutarate + CoA (R01197, EC 1.2.7.11, 1.2.7.3). Catalysed by 2-oxoglutarate/2-oxoacid ferredoxin oxidoreductase subunit alpha: korA; 2-oxoglutarate/2-oxoacid ferredoxin oxidoreductase subunit beta: korB.
9. 2-Oxoglutarate <=> Isocitrate. Isocitrate + NADP+ <=> 2-Oxoglutarate + CO2 + NADPH + H+ (R00267, EC 1.1.1.42). Catalysed by isocitrate dehydrogenase: icd (MPLG2_2255).
10. Isocitrate <=> cis-Aconitate. Isocitrate <=> cis-Aconitate + H2O (R01900, EC 4.2.1.3). Catalysed by aconitate hydratase: citB (MPLG2_1553).
11. cis-Aconitate <=> Citrate. Citrate <=> cis-Aconitate + H2O (R01325, EC 4.2.1.3). Catalysed by aconitate hydratase: citB.
12. Citrate <=> (3S)-Citryl-CoA. Reaction R01322. No gene is listed for this step.
13. (3S)-Citryl-CoA <=> Oxaloacetate + Acetyl-CoA. Reaction R00354. No gene is listed for this step.

Reductive pentose phosphate cycle (Calvin cycle) (module M00165, partly present):
1. CO2 + D-Ribulose 1,5-bisphosphate <=> 3-Phospho-D-glycerate. Reaction R00024. No gene is listed for this step.
2. 3-Phospho-D-glycerate <=> 3-Phospho-D-glyceroyl phosphate. ATP + 3-Phospho-D-glycerate <=> ADP + 3-Phospho-D-glyceroyl phosphate (R01512, EC 2.7.2.3). Catalysed by phosphoglycerate kinase: pgk (MPLG2_2055).
3. 3-Phospho-D-glyceroyl phosphate <=> D-Glyceraldehyde 3-phosphate. D-Glyceraldehyde 3-phosphate + Orthophosphate + NAD+ <=> 3-Phospho-D-glyceroyl phosphate + NADH + H+ (R01061, EC 1.2.1.12). Catalysed by glyceraldehyde 3-phosphate dehydrogenase (phosphorylating): gapA (MPLG2_2056).
4. D-Glyceraldehyde 3-phosphate <=> Glycerone phosphate (R01015, EC 5.3.1.1). Catalysed by triosephosphate isomerase (TIM): tpiA (MPLG2_2054).
5. D-Glyceraldehyde 3-phosphate + Glycerone phosphate <=> D-Fructose 1,6-bisphosphate. D-Fructose 1,6-bisphosphate <=> Glycerone phosphate + D-Glyceraldehyde 3-phosphate (R01068, EC 4.1.2.13). Catalysed by fructose-bisphosphate aldolase, class I: fda (MPLG2_0264); fructose-bisphosphate aldolase, class II: fba (MPLG2_0168), MPLG2_3851.
6. D-Fructose 1,6-bisphosphate <=> D-Fructose 6-phosphate. Reaction R00762. No gene is listed for this step.
7. D-Fructose 6-phosphate + D-Glyceraldehyde 3-phosphate <=> D-Erythrose 4-phosphate + D-Xylulose 5-phosphate. Reaction R01067 (tkt), as in step 8 of module M00004.
8. D-Erythrose 4-phosphate + Glycerone phosphate <=> Sedoheptulose 1,7-bisphosphate. Sedoheptulose 1,7-bisphosphate <=> Glycerone phosphate + D-Erythrose 4-phosphate (R01829, EC 4.1.2.13). Catalysed by fructose-bisphosphate aldolase, class I: fda; fructose-bisphosphate aldolase, class II: fba, MPLG2_3851.
9. From the product of step 7: D-Erythrose 4-phosphate + D-Fructose 6-phosphate <=> Sedoheptulose 7-phosphate + D-Glyceraldehyde 3-phosphate. Reaction R08575 (tal), as in step 7 of module M00004.
10. From the product of step 8: Sedoheptulose 1,7-bisphosphate <=> Sedoheptulose 7-phosphate. Reaction R01845. No gene is listed for this step.
11. Sedoheptulose 7-phosphate + D-Glyceraldehyde 3-phosphate <=> D-Ribose 5-phosphate + D-Xylulose 5-phosphate. Reaction R01641 (tkt), as in step 6 of module M00004.
12. D-Ribose 5-phosphate <=> D-Ribulose 5-phosphate. Reaction R01056 (rpiB, derI), as in step 5 of module M00004.
13. From the product of step 11: D-Xylulose 5-phosphate <=> D-Ribulose 5-phosphate. Reaction R01529 (rpe), as in step 4 of module M00004.
14. D-Ribulose 5-phosphate <=> D-Ribulose 1,5-bisphosphate. Reaction R01523. No gene is listed for this step.

Semi-phosphorylative Entner-Doudoroff pathway, gluconate => glycerate-3P (module M00308, partly present):
1. D-Gluconic acid <=> 2-Dehydro-3-deoxy-D-gluconate. Reaction R01538. No gene is listed for this step.
2. 2-Dehydro-3-deoxy-D-gluconate <=> 2-Dehydro-3-deoxy-6-phospho-D-gluconate. ATP + 2-Dehydro-3-deoxy-D-gluconate <=> ADP + 2-Dehydro-3-deoxy-6-phospho-D-gluconate (R01541, EC 2.7.1.45). Catalysed by 2-dehydro-3-deoxygluconokinase: MPLG2_0632.
3. 2-Dehydro-3-deoxy-6-phospho-D-gluconate <=> D-Glyceraldehyde 3-phosphate + Pyruvate (R05605, EC 4.1.2.14). Catalysed by 2-dehydro-3-deoxyphosphogluconate aldolase / (4S)-4-hydroxy-2-oxoglutarate aldolase: eda (MPLG2_0631), MPLG2_2625.
4. D-Glyceraldehyde 3-phosphate <=> 3-Phospho-D-glyceroyl phosphate. Reaction R01061 (gapA), as in step 3 of module M00165.
5. 3-Phospho-D-glyceroyl phosphate <=> 3-Phospho-D-glycerate. Reaction R01512 (pgk), as in step 2 of module M00165.

Denitrification, nitrate => nitrogen (module M00529, partly present):
1. Nitrate <=> Nitrite. Nitrite + Acceptor + H2O <=> Nitrate + Reduced acceptor (R00798, EC 1.7.99.-). Catalysed by nitrate reductase / nitrite oxidoreductase, alpha subunit: narG (MPLG2_2671); nitrate reductase / nitrite oxidoreductase, beta subunit: narH (MPLG2_2670); nitrate reductase gamma subunit: narI (MPLG2_2668).
2. Nitrite <=> Nitric oxide. Nitric oxide + H2O + Ferricytochrome c <=> Nitrite + Ferrocytochrome c + H+ (R00783, EC 1.7.2.1). Catalysed by nitrite reductase (NO-forming): MPLG2_2662. Alternatively: Nitric oxide + H2O + Oxidized azurin <=> Nitrite + Reduced azurin + H+ (R00785, EC 1.7.2.1). Catalysed by nitrite reductase (NO-forming): MPLG2_2662.
3. Nitric oxide <=> Nitrous oxide. Reaction R00294. No gene is listed for this step.
4. Nitrous oxide <=> Nitrogen. Reaction R02804. No gene is listed for this step.

Further reactions:
* Acetyl-CoA <=> Malonyl-CoA. ATP + Acetyl-CoA + HCO3- <=> ADP + Orthophosphate + Malonyl-CoA (R00742, EC 6.4.1.2). Catalysed by acetyl-CoA/propionyl-CoA/long-chain acyl-CoA carboxylase, biotin carboxylase, biotin carboxyl carrier protein: bccA (MPLG2_2219).
* Propanoyl-CoA <=> (S)-Methylmalonyl-CoA. ATP + Propanoyl-CoA + HCO3- <=> ADP + Orthophosphate + (S)-Methylmalonyl-CoA (R01859, EC 6.4.1.3). Catalysed by propionyl-CoA carboxylase beta subunit: yqjD (MPLG2_2217); acetyl-CoA/propionyl-CoA/long-chain acyl-CoA carboxylase, biotin carboxylase, biotin carboxyl carrier protein: bccA.
* (S)-Methylmalonyl-CoA <=> (R)-Methylmalonyl-CoA. (R)-Methylmalonyl-CoA <=> (S)-Methylmalonyl-CoA (R02765, EC 5.1.99.1). Catalysed by methylmalonyl-CoA/ethylmalonyl-CoA epimerase: MPLG2_1128.
* (R)-Methylmalonyl-CoA <=> Succinyl-CoA (R00833, EC 5.4.99.2). Catalysed by methylmalonyl-CoA mutase: yliK (MPLG2_2242), mutA (MPLG2_2243).
* (S)-3-Hydroxybutanoyl-CoA <=> Acetoacetyl-CoA. (S)-3-Hydroxybutanoyl-CoA + NAD+ <=> Acetoacetyl-CoA + NADH + H+ (R01975, EC 1.1.1.35). Catalysed by 3-hydroxyacyl-CoA dehydrogenase: phbB (MPLG2_3009).
* Acetoacetyl-CoA <=> Acetyl-CoA. 2 Acetyl-CoA <=> CoA + Acetoacetyl-CoA (R00238, EC 2.3.1.9). Catalysed by acetyl-CoA C-acetyltransferase: fadI (MPLG2_3863).
* Catechol <=> 2-Hydroxymuconate semialdehyde. Catechol + Oxygen <=> 2-Hydroxymuconate semialdehyde (R00816, EC 1.13.11.2). Catalysed by catechol 2,3-dioxygenase: catE (MPLG2_2486).
* 4-Methylcatechol <=> 2-Hydroxy-5-methyl-cis,cis-muconic semialdehyde. 4-Methylcatechol + Oxygen <=> 2-Hydroxy-5-methyl-cis,cis-muconic semialdehyde (R05295, EC 1.13.11.2). Catalysed by catechol 2,3-dioxygenase: catE.
* (2S)-Ethylmalonyl-CoA <=> (2R)-Ethylmalonyl-CoA (R09979, EC 5.1.99.1). Catalysed by methylmalonyl-CoA/ethylmalonyl-CoA epimerase: MPLG2_1128.
* Oxaloacetate + Acetyl-CoA <=> Citrate. Citrate + CoA <=> Acetyl-CoA + H2O + Oxaloacetate (R00351, EC 2.3.3.1). Catalysed by citrate synthase: gltA (MPLG2_2572), gltA (MPLG2_3271), gltA (MPLG2_3803).
* Isocitrate <=> Oxalosuccinate. Isocitrate + NADP+ <=> Oxalosuccinate + NADPH + H+ (R01899, EC 1.1.1.42). Catalysed by isocitrate dehydrogenase: icd.
* Oxalosuccinate <=> 2-Oxoglutarate. Oxalosuccinate <=> 2-Oxoglutarate + CO2 (R00268, EC 1.1.1.42). Catalysed by isocitrate dehydrogenase: icd.
* 2-Oxoglutarate <=> L-Glutamate. L-Glutamate + NADP+ + H2O <=> 2-Oxoglutarate + Ammonia + NADPH + H+ (R00248, EC 1.4.1.13, 1.4.1.4). Catalysed by glutamate dehydrogenase (NADP+): gdhA (MPLG2_0686); glutamate synthase (NADPH) large chain: gltA (MPLG2_1072); glutamate synthase (NADPH) small chain: gltB (MPLG2_1071).
* 5-Aminopentanoate <=> 5-Oxopentanoate. 5-Aminopentanoate + 2-Oxoglutarate <=> 5-Oxopentanoate + L-Glutamate (R02274, EC 2.6.1.48). Catalysed by 4-aminobutyrate aminotransferase / (S)-3-amino-2-methylpropionate transaminase / 5-aminovalerate transaminase: gabT (MPLG2_1628).
* 5-Oxopentanoate <=> Glutarate. 5-Oxopentanoate + NAD+ + H2O <=> Glutarate + NADH + H+ (R02401, EC 1.2.1.20). Catalysed by succinate-semialdehyde dehydrogenase / glutarate-semialdehyde dehydrogenase: gabD (MPLG2_1990), sad (MPLG2_3414).
* Glycine <=> L-Serine. 5,10-Methylenetetrahydrofolate + Glycine + H2O <=> Tetrahydrofolate + L-Serine (R00945, EC 2.1.2.1). Catalysed by glycine hydroxymethyltransferase: glyA (MPLG2_3781).
* D-Glycerate <=> 2-Phospho-D-glycerate. D-Glycerate + ATP <=> 2-Phospho-D-glycerate + ADP (R08572, EC 2.7.1.165). Catalysed by glycerate 2-kinase: garK (MPLG2_1855), MPLG2_2454.
* 2-Phospho-D-glycerate <=> Phosphoenolpyruvate. 2-Phospho-D-glycerate <=> Phosphoenolpyruvate + H2O (R00658, EC 4.2.1.11). Catalysed by enolase 1/2/3: eno (MPLG2_3904).
* trans-Cinnamate <=> cis-3-(3-Carboxyethenyl)-3,5-cyclohexadiene-1,2-diol. trans-Cinnamate + Oxygen + NADH + H+ <=> cis-3-(3-Carboxyethenyl)-3,5-cyclohexadiene-1,2-diol + NAD+ (R06783, EC 1.14.12.19). Catalysed by 3-phenylpropionate/trans-cinnamate dioxygenase ferredoxin reductase component: MPLG2_1904; 3-phenylpropionate/trans-cinnamate dioxygenase ferredoxin component: MPLG2_2036.
* Acetate <=> Acetyl-CoA. ATP + Acetate + CoA <=> AMP + Diphosphate + Acetyl-CoA (R00235, EC 6.2.1.1). Catalysed by acetyl-CoA synthetase: MPLG2_2263, acs (MPLG2_2599).
* 10-Formyltetrahydrofolate <=> 5,10-Methenyltetrahydrofolate. 5,10-Methenyltetrahydrofolate + H2O <=> 10-Formyltetrahydrofolate + H+ (R01655, EC 3.5.4.9). Catalysed by methylenetetrahydrofolate dehydrogenase (NADP+) / methenyltetrahydrofolate cyclohydrolase: folD (MPLG2_2548).
* 5,10-Methenyltetrahydrofolate <=> 5,10-Methylenetetrahydrofolate. 5,10-Methylenetetrahydrofolate + NADP+ <=> 5,10-Methenyltetrahydrofolate + NADPH (R01220, EC 1.5.1.5). Catalysed by methylenetetrahydrofolate dehydrogenase (NADP+) / methenyltetrahydrofolate cyclohydrolase: folD.
* 5,10-Methylenetetrahydrofolate <=> 5-Methyltetrahydrofolate. 5-Methyltetrahydrofolate + NAD+ <=> 5,10-Methylenetetrahydrofolate + NADH + H+ (R07168, EC 1.5.1.54). Catalysed by methylenetetrahydrofolate reductase (NADH): metF (MPLG2_2387).
* (2R)-3-Sulfolactate <=> 3-Sulfopyruvate. (2R)-3-Sulfolactate + NAD+ <=> 3-Sulfopyruvate + NADH + H+ (R07136, EC 1.1.1.37). Catalysed by malate dehydrogenase: mdh.
* L-Aspartate <=> 4-Phospho-L-aspartate. ATP + L-Aspartate <=> ADP + 4-Phospho-L-aspartate (R00480, EC 2.7.2.4). Catalysed by aspartate kinase: ask (MPLG2_3457).
* 4-Phospho-L-aspartate <=> L-Aspartate 4-semialdehyde. L-Aspartate 4-semialdehyde + Orthophosphate + NADP+ <=> 4-Phospho-L-aspartate + NADPH + H+ (R02291, EC 1.2.1.11). Catalysed by aspartate-semialdehyde dehydrogenase: asd (MPLG2_3677).
* D-Galacturonate <=> D-Tagaturonate (R01983, EC 5.3.1.12). Catalysed by glucuronate isomerase: uxaC (MPLG2_3179).
* D-Fructose 6-phosphate <=> D-Fructose 1,6-bisphosphate. ATP + D-Fructose 6-phosphate <=> ADP + D-Fructose 1,6-bisphosphate (R00756, EC 2.7.1.11). Catalysed by 6-phosphofructokinase 1: MPLG2_2474; ATP-dependent phosphofructokinase / diphosphate-dependent phosphofructokinase: pfkA (MPLG2_2651).
* Sulfate <=> Adenylyl sulfate. ATP + Sulfate <=> Diphosphate + Adenylyl sulfate (R00529, EC 2.7.7.4). Catalysed by sulfate adenylyltransferase subunit 1: cysN (MPLG2_0371); sulfate adenylyltransferase subunit 2: MPLG2_0372.
* Sulfite <=> Hydrogen sulfide. Hydrogen sulfide + 6 Oxidized ferredoxin + 3 H2O <=> Sulfite + 6 Reduced ferredoxin + 6 H+ (R00859, EC 1.8.7.1). Catalysed by sulfite reductase (ferredoxin): sir (MPLG2_0373).
* 2-Oxo-2,3-dihydrofuran-5-acetate <=> 3-Oxoadipate. 2-Oxo-2,3-dihydrofuran-5-acetate + H2O <=> 3-Oxoadipate (R02991, EC 3.1.1.24). Catalysed by 3-oxoadipate enol-lactonase: MPLG2_2192.
* Nitrate <=> Nitrite. Nitrate + Hydroquinone <=> Nitrite + Quinone + H2O (R09497, EC 1.7.5.1). Catalysed by nitrate reductase / nitrite oxidoreductase, alpha subunit: narG; nitrate reductase / nitrite oxidoreductase, beta subunit: narH; nitrate reductase gamma subunit: narI.
* (Z)-But-2-ene-1,2,3-tricarboxylate <=> (2S,3R)-3-Hydroxybutane-1,2,3-tricarboxylate. (2S,3R)-3-Hydroxybutane-1,2,3-tricarboxylate <=> (Z)-But-2-ene-1,2,3-tricarboxylate + H2O (R04425, EC 4.2.1.99). Catalysed by aconitate hydratase A / 2-methylisocitrate dehydratase: citB.
* Acetaldehyde <=> Acetate. Acetaldehyde + NAD+ + H2O <=> Acetate + NADH + H+ (R00710, EC 1.2.1.3). Catalysed by aldehyde dehydrogenase (NAD+): dhaS (MPLG2_0028).
* Succinate <=> Succinyl-CoA. Succinyl-CoA + Acetate <=> Acetyl-CoA + Succinate (R10343, EC 2.8.3.18). Catalysed by succinyl-CoA:acetate CoA-transferase: MPLG2_0046.
* (S)-Malate <=> Glyoxylate. (S)-Malate + CoA <=> Acetyl-CoA + H2O + Glyoxylate (R00472, EC 2.3.3.9). Catalysed by malate synthase: MPLG2_3174.
* Pyruvate <=> Phosphoenolpyruvate. ATP + Pyruvate <=> ADP + Phosphoenolpyruvate (R00200, EC 2.7.1.40). Catalysed by pyruvate kinase: pyk (MPLG2_2088).
* Pyruvate <=> Acetyl-CoA. Pyruvate + CoA + NAD+ <=> Acetyl-CoA + CO2 + NADH + H+ (R00209, EC 1.2.1.104). Catalysed by pyruvate dehydrogenase E1 component: aceE (MPLG2_1287); dihydrolipoyl dehydrogenase: lpdC (MPLG2_1035); pyruvate dehydrogenase E2 component (dihydrolipoyllysine-residue acetyltransferase): dlaT (MPLG2_2466), MPLG2_3766.
* Pyruvate <=> Acetyl-CoA. Acetyl-CoA + Formate <=> CoA + Pyruvate (R00212, EC 2.3.1.54). Catalysed by formate C-acetyltransferase: pflB (MPLG2_2587).
* Succinate semialdehyde <=> Succinate. Succinate semialdehyde + NAD+ + H2O <=> Succinate + NADH + H+ (R00713, EC 1.2.1.16). Catalysed by succinate-semialdehyde dehydrogenase / glutarate-semialdehyde dehydrogenase: gabD, sad.
* Succinate semialdehyde <=> Succinate. Succinate semialdehyde + NADP+ + H2O <=> Succinate + NADPH + H+ (R00714, EC 1.2.1.16, 1.2.1.79). Catalysed by succinate-semialdehyde dehydrogenase / glutarate-semialdehyde dehydrogenase: gabD, sad.
